Pathway: Selenocompound metabolism - Burkholderia vietnamiensis LMG 10929
KEGG pathway bve00450
Organism: Burkholderia vietnamiensis LMG 10929 (Prokaryotes > Bacteria > Betaproteobacteria > Burkholderia)
Genes are placed on KEGG's reference pathway by orthology. The organism may not use every step.
Class: Metabolism > Metabolism of other amino acids

Reactions:
- Hydrogen selenide => Selenophosphoric acid. ATP + Hydrogen selenide + H2O <=> AMP + Selenophosphoric acid + Orthophosphate (R03595, EC 2.7.9.3). Catalysed by selenide, water dikinase: selD (AK36_3174).
- L-Seryl-tRNA(Sec) + Selenophosphoric acid => L-Selenocysteinyl-tRNA(Sec). L-Seryl-tRNA(Sec) + Selenophosphoric acid <=> L-Selenocysteinyl-tRNA(Sec) + Orthophosphate (R08219, EC 2.9.1.1). Catalysed by L-seryl-tRNA(Ser) seleniumtransferase: selA (AK36_4346).
- Selenate => Adenylyl selenate. ATP + Selenate <=> Diphosphate + Adenylyl selenate (R04929, EC 2.7.7.4). Catalysed by sulfate adenylyltransferase subunit 1: cysN (AK36_1439); sulfate adenylyltransferase subunit 2: cysD (AK36_1438).
- L-Selenocystathionine => Selenohomocysteine. L-Selenocystathionine + H2O <=> Selenohomocysteine + Ammonia + Pyruvate (R04941, EC 4.4.1.13). Catalysed by cysteine-S-conjugate beta-lyase: metC (AK36_2134).
- Selenohomocysteine => L-Selenomethionine. Selenohomocysteine + 5-Methyltetrahydropteroyltri-L-glutamate <=> L-Selenomethionine + Tetrahydropteroyltri-L-glutamate (R09365, EC 2.1.1.13, 2.1.1.14). Catalysed by 5-methyltetrahydrofolate--homocysteine methyltransferase: metH (AK36_989), AK36_990; 5-methyltetrahydropteroyltriglutamate--homocysteine methyltransferase: metE (AK36_3229).
- L-Selenomethionine => Selenomethionyl-tRNA(Met). ATP + L-Selenomethionine + tRNA(Met) <=> AMP + Diphosphate + Selenomethionyl-tRNA(Met) (R04773, EC 6.1.1.10). Catalysed by methionyl-tRNA synthetase: metG (AK36_1471).
- Selenite => Hydrogen selenide. Hydrogen selenide + 3 NADP+ + 3 H2O <=> Selenite + 3 NADPH + 5 H+ (R03596, EC 1.8.1.9). Catalysed by thioredoxin reductase (NADPH): AK36_1417, AK36_2445, trxB (AK36_2968), AK36_5811.
- Methylselenic acid => Methaneselenol. 2 NADPH + 2 H+ + Methylselenic acid <=> 2 NADP+ + 2 H2O + Methaneselenol (R09372, EC 1.8.1.9). Catalysed by thioredoxin reductase (NADPH): AK36_1417, AK36_2445, trxB, AK36_5811.
